Carbon metabolism - Amycolatopsis rhizosphaerihabitans
KEGG pathway arhi01200
Organism: Amycolatopsis rhizosphaerihabitans (Prokaryotes > Bacteria > Actinomycetota > Amycolatopsis)
The steps and any description are KEGG's general ones. This genome's genes are matched to them by orthology.
Only part of this genome's gene assignments is listed here.
Class: Pathway map

Carbon metabolism is the most basic aspect of life. This map presents an overall view of central carbon metabolism, where the number of carbons is shown for each compound denoted by a circle, excluding a cofactor (CoA, CoM, THF, or THMPT) that is replaced by an asterisk. The map contains carbon utilization pathways of glycolysis (map00010), pentose phosphate pathway (map00030), and citrate cycle (map00020), and six known carbon fixation pathways (map00710 and map00720) as well as some pathways of methane metabolism (map00680). The six carbon fixation pathways are: (1) reductive pentose phosphate cycle (Calvin cycle) in plants and cyanobacteria that perform oxygenic photosynthesis, (2) reductive citrate cycle in photosynthetic green sulfur bacteria and some chemolithoautotrophs, (3) 3-hydroxypropionate bi-cycle in photosynthetic green nonsulfur bacteria, two variants of 4-hydroxybutyrate pathways in Crenarchaeota called (4) hydroxypropionate-hydroxybutyrate cycle and (5) dicarboxylate-hydroxybutyrate cycle, and (6) reductive acetyl-CoA pathway in methanogenic bacteria.

## Pentose phosphate pathway, oxidative phase, glucose-6P => ribulose-5P (module M00006, complete in this genome)
(1) beta-D-Glucose 6-phosphate => D-Glucono-1,5-lactone 6-phosphate. beta-D-Glucose 6-phosphate + NADP+ <=> D-Glucono-1,5-lactone 6-phosphate + NADPH + H+ (R02736, EC 1.1.1.363, 1.1.1.49). Catalysed by glucose-6-phosphate 1-dehydrogenase: zwf (AB5I40_12895). Alternatively: beta-D-Glucose 6-phosphate + NAD+ <=> D-Glucono-1,5-lactone 6-phosphate + NADH + H+ (R10907, EC 1.1.1.363). Catalysed by glucose-6-phosphate 1-dehydrogenase: zwf.
(2) D-Glucono-1,5-lactone 6-phosphate => 6-Phospho-D-gluconate. D-Glucono-1,5-lactone 6-phosphate + H2O <=> 6-Phospho-D-gluconate (R02035, EC 3.1.1.31). Catalysed by 6-phosphogluconolactonase: pgl (AB5I40_12905).
(3) 6-Phospho-D-gluconate => D-Ribulose 5-phosphate. 6-Phospho-D-gluconate + NADP+ <=> D-Ribulose 5-phosphate + CO2 + NADPH + H+ (R01528, EC 1.1.1.44). Catalysed by 6-phosphogluconate dehydrogenase: gndA (AB5I40_24405), gnd (AB5I40_26730). Alternatively: 6-Phospho-D-gluconate + NAD+ <=> D-Ribulose 5-phosphate + CO2 + NADH + H+ (R10221, EC 1.1.1.343). Catalysed by 6-phosphogluconate dehydrogenase: gndA, gnd.

## Entner-Doudoroff pathway, glucose-6P => glyceraldehyde-3P + pyruvate (module M00008, complete in this genome)
(1) beta-D-Glucose 6-phosphate => D-Glucono-1,5-lactone 6-phosphate. Reaction R02736 (zwf), as in step 1 of module M00006.
(2) D-Glucono-1,5-lactone 6-phosphate => 6-Phospho-D-gluconate. Reaction R02035 (pgl), as in step 2 of module M00006.
(3) 6-Phospho-D-gluconate => 2-Dehydro-3-deoxy-6-phospho-D-gluconate. 6-Phospho-D-gluconate <=> 2-Dehydro-3-deoxy-6-phospho-D-gluconate + H2O (R02036, EC 4.2.1.12). Catalysed by phosphogluconate dehydratase: edd (AB5I40_15035).
(4) 2-Dehydro-3-deoxy-6-phospho-D-gluconate <=> D-Glyceraldehyde 3-phosphate + Pyruvate (R05605, EC 4.1.2.14). Catalysed by 2-dehydro-3-deoxyphosphogluconate aldolase / (4S)-4-hydroxy-2-oxoglutarate aldolase: eda (AB5I40_15040).

## Pentose phosphate pathway (Pentose phosphate cycle) (module M00004, partly present)
(1) beta-D-Glucose 6-phosphate => D-Glucono-1,5-lactone 6-phosphate. Reaction R02736 (zwf), as in step 1 of module M00006. Alternatively: Reaction R10907 (zwf), as in step 1 of module M00006.
(2) D-Glucono-1,5-lactone 6-phosphate => 6-Phospho-D-gluconate. Reaction R02035 (pgl), as in step 2 of module M00006.
(3) 6-Phospho-D-gluconate => D-Ribulose 5-phosphate. Reaction R01528 (gndA, gnd), as in step 3 of module M00006. Alternatively: Reaction R10221 (gndA, gnd), as in step 3 of module M00006.
(4) D-Ribulose 5-phosphate <=> D-Xylulose 5-phosphate. Reaction R01529.
(5) From the product of step 3: D-Ribulose 5-phosphate <=> D-Ribose 5-phosphate. Reaction R01056.
(6) D-Ribose 5-phosphate + D-Xylulose 5-phosphate <=> Sedoheptulose 7-phosphate + D-Glyceraldehyde 3-phosphate. Sedoheptulose 7-phosphate + D-Glyceraldehyde 3-phosphate <=> D-Ribose 5-phosphate + D-Xylulose 5-phosphate (R01641, EC 2.2.1.1). Catalysed by transketolase: tkt (AB5I40_12880).
(7) Sedoheptulose 7-phosphate + D-Glyceraldehyde 3-phosphate <=> D-Erythrose 4-phosphate + D-Fructose 6-phosphate (R08575, EC 2.2.1.2). Catalysed by transaldolase: tal (AB5I40_12885).
(8) D-Erythrose 4-phosphate + D-Xylulose 5-phosphate <=> D-Fructose 6-phosphate + D-Glyceraldehyde 3-phosphate. D-Fructose 6-phosphate + D-Glyceraldehyde 3-phosphate <=> D-Erythrose 4-phosphate + D-Xylulose 5-phosphate (R01067, EC 2.2.1.1). Catalysed by transketolase: tkt.
(9) D-Fructose 6-phosphate <=> alpha-D-Glucose 6-phosphate. Reaction R13199.
(10) alpha-D-Glucose 6-phosphate => beta-D-Glucose 6-phosphate. Reaction R02739.

## Reductive pentose phosphate cycle (Calvin cycle) (module M00165, partly present)
(1) CO2 + D-Ribulose 1,5-bisphosphate => 3-Phospho-D-glycerate. Reaction R00024.
(2) 3-Phospho-D-glycerate <=> 3-Phospho-D-glyceroyl phosphate. ATP + 3-Phospho-D-glycerate <=> ADP + 3-Phospho-D-glyceroyl phosphate (R01512, EC 2.7.2.3). Catalysed by phosphoglycerate kinase: pgk (AB5I40_12940).
(3) 3-Phospho-D-glyceroyl phosphate <=> D-Glyceraldehyde 3-phosphate. D-Glyceraldehyde 3-phosphate + Orthophosphate + NAD+ <=> 3-Phospho-D-glyceroyl phosphate + NADH + H+ (R01061, EC 1.2.1.12). Catalysed by glyceraldehyde 3-phosphate dehydrogenase (phosphorylating): gap (AB5I40_12945).
(4) D-Glyceraldehyde 3-phosphate <=> Glycerone phosphate (R01015, EC 5.3.1.1). Catalysed by triosephosphate isomerase (TIM): tpiA (AB5I40_12935).
(5) D-Glyceraldehyde 3-phosphate + Glycerone phosphate <=> D-Fructose 1,6-bisphosphate. Reaction R01068.
(6) D-Fructose 1,6-bisphosphate => D-Fructose 6-phosphate. D-Fructose 1,6-bisphosphate + H2O <=> D-Fructose 6-phosphate + Orthophosphate (R00762, EC 3.1.3.11). Catalysed by fructose-1,6-bisphosphatase II: glpX (AB5I40_33825).
(7) D-Fructose 6-phosphate + D-Glyceraldehyde 3-phosphate <=> D-Erythrose 4-phosphate + D-Xylulose 5-phosphate. Reaction R01067 (tkt), as in step 8 of module M00004.
(8) D-Erythrose 4-phosphate + Glycerone phosphate => Sedoheptulose 1,7-bisphosphate. Reaction R01829.
(9) From the product of step 7: D-Erythrose 4-phosphate + D-Fructose 6-phosphate <=> Sedoheptulose 7-phosphate + D-Glyceraldehyde 3-phosphate. Reaction R08575 (tal), as in step 7 of module M00004.
(10) From the product of step 8: Sedoheptulose 1,7-bisphosphate => Sedoheptulose 7-phosphate. Reaction R01845.
(11) Sedoheptulose 7-phosphate + D-Glyceraldehyde 3-phosphate <=> D-Ribose 5-phosphate + D-Xylulose 5-phosphate. Reaction R01641 (tkt), as in step 6 of module M00004.
(12) D-Ribose 5-phosphate <=> D-Ribulose 5-phosphate. Reaction R01056.
(13) From the product of step 11: D-Xylulose 5-phosphate <=> D-Ribulose 5-phosphate. Reaction R01529.
(14) D-Ribulose 5-phosphate => D-Ribulose 1,5-bisphosphate. Reaction R01523.

## Glycolysis (Embden-Meyerhof pathway), glucose => pyruvate (module M00001, partly present)
(1) alpha-D-Glucose => alpha-D-Glucose 6-phosphate. Polyphosphate + alpha-D-Glucose <=> Polyphosphate + alpha-D-Glucose 6-phosphate (R02189, EC 2.7.1.63). Catalysed by polyphosphate glucokinase: ppgK (AB5I40_13800).
(2) alpha-D-Glucose 6-phosphate <=> D-Fructose 6-phosphate. Reaction R13199.
(3) D-Fructose 6-phosphate => D-Fructose 1,6-bisphosphate. ATP + D-Fructose 6-phosphate <=> ADP + D-Fructose 1,6-bisphosphate (R00756, EC 2.7.1.11). Catalysed by ATP-dependent phosphofructokinase / diphosphate-dependent phosphofructokinase: AB5I40_14525.
(4) D-Fructose 1,6-bisphosphate <=> Glycerone phosphate + D-Glyceraldehyde 3-phosphate. Reaction R01068.
(5) Glycerone phosphate <=> D-Glyceraldehyde 3-phosphate. Reaction R01015 (tpiA), as in step 4 of module M00165.
(6) D-Glyceraldehyde 3-phosphate <=> 3-Phospho-D-glyceroyl phosphate. Reaction R01061 (gap), as in step 3 of module M00165.
(7) 3-Phospho-D-glyceroyl phosphate <=> 3-Phospho-D-glycerate. Reaction R01512 (pgk), as in step 2 of module M00165.
(8) 3-Phospho-D-glycerate <=> 2-Phospho-D-glycerate. Reaction R01518.
(9) 2-Phospho-D-glycerate <=> Phosphoenolpyruvate. Reaction R00658.
(10) Phosphoenolpyruvate => Pyruvate. ATP + Pyruvate <=> ADP + Phosphoenolpyruvate (R00200, EC 2.7.1.40). Catalysed by pyruvate kinase: pyk (AB5I40_14480).

## Glycine cleavage system (module M00621, partly present)
(1) Glycine + Lipoylprotein => [Protein]-S8-aminomethyldihydrolipoyllysine + CO2. Reaction R03425.
(2) [Protein]-S8-aminomethyldihydrolipoyllysine + Tetrahydrofolate <=> Dihydrolipoylprotein + 5,10-Methylenetetrahydrofolate + Ammonia (R04125, EC 2.1.2.10). Catalysed by glycine cleavage system T protein (aminomethyltransferase): gcvT (AB5I40_17425).
(3) Dihydrolipoylprotein => Lipoylprotein. Dihydrolipoylprotein + NAD+ <=> Lipoylprotein + NADH + H+ (R03815, EC 1.8.1.4). Catalysed by dihydrolipoyl dehydrogenase: lpdA (AB5I40_15885), lpdA (AB5I40_39730).
(4) From the substrate of step 2: Glycine + Tetrahydrofolate => Ammonia + 5,10-Methylenetetrahydrofolate. Glycine + Tetrahydrofolate + NAD+ <=> 5,10-Methylenetetrahydrofolate + Ammonia + CO2 + NADH + H+ (R01221, EC 1.4.1.27). Catalysed by dihydrolipoyl dehydrogenase: lpdA; glycine cleavage system T protein (aminomethyltransferase): gcvT; glycine cleavage system H protein: gcvH (AB5I40_02670), gcvH (AB5I40_17420).

## Serine biosynthesis, glycerate-3P => serine (module M00020, partly present)
(1) 3-Phospho-D-glycerate => 3-Phosphonooxypyruvate. Reaction R01513.
(2) 3-Phosphonooxypyruvate => O-Phospho-L-serine. O-Phospho-L-serine + 2-Oxoglutarate <=> 3-Phosphonooxypyruvate + L-Glutamate (R04173, EC 2.6.1.52). Catalysed by phosphoserine aminotransferase: serC (AB5I40_31260).
(3) O-Phospho-L-serine => L-Serine. O-Phospho-L-serine + H2O <=> L-Serine + Orthophosphate (R00582, EC 3.1.3.3). Catalysed by phosphoserine phosphatase: serB (AB5I40_36405).

## Further reactions
Succinate <=> Fumarate. Quinone + Succinate <=> Hydroquinone + Fumarate (R02164, EC 1.3.5.1). Catalysed by succinate dehydrogenase flavoprotein subunit: AB5I40_02990, AB5I40_15005, sdhA (AB5I40_22350); succinate dehydrogenase iron-sulfur subunit: AB5I40_02985.
Acetoacetyl-CoA <=> Acetyl-CoA. 2 Acetyl-CoA <=> CoA + Acetoacetyl-CoA (R00238, EC 2.3.1.9). Catalysed by acetyl-CoA C-acetyltransferase: AB5I40_33535.
Succinate <=> Succinyl-CoA. ATP + Succinate + CoA <=> ADP + Orthophosphate + Succinyl-CoA (R00405, EC 6.2.1.5). Catalysed by succinyl-CoA synthetase alpha subunit: sucD (AB5I40_03065), sucD (AB5I40_22540); succinyl-CoA synthetase beta subunit: sucC (AB5I40_22545).
Pyruvate => Oxaloacetate. ATP + Pyruvate + HCO3- <=> ADP + Orthophosphate + Oxaloacetate (R00344, EC 6.4.1.1). Catalysed by pyruvate carboxylase: AB5I40_17635.
Glycine => L-Serine. 5,10-Methylenetetrahydrofolate + Glycine + H2O <=> Tetrahydrofolate + L-Serine (R00945, EC 2.1.2.1). Catalysed by glycine hydroxymethyltransferase: glyA (AB5I40_17415), glyA (AB5I40_29835).
Isocitrate => Glyoxylate. Isocitrate <=> Succinate + Glyoxylate (R00479, EC 4.1.3.1). Catalysed by isocitrate/methylisocitrate lyase: aceA (AB5I40_18175).
Pyruvate => Acetyl-CoA. Pyruvate + CoA + NAD+ <=> Acetyl-CoA + CO2 + NADH + H+ (R00209, EC 1.2.1.104). Catalysed by pyruvate dehydrogenase E1 component: aceE (AB5I40_16120); dihydrolipoyl dehydrogenase: lpdA; pyruvate dehydrogenase E2 component (dihydrolipoyllysine-residue acetyltransferase): sucB (AB5I40_15890).
Crotonoyl-CoA => Butanoyl-CoA. Butanoyl-CoA + NADP+ <=> Crotonoyl-CoA + NADPH + H+ (R09738, EC 1.3.1.86). Catalysed by crotonyl-CoA reductase: ccrA (AB5I40_18465).
2-Oxoglutarate => Succinyl-CoA. 2-Oxoglutarate + CoA + NAD+ <=> Succinyl-CoA + CO2 + NADH + H+ (R08549, EC 1.2.1.105). Catalysed by dihydrolipoyl dehydrogenase: lpdA.
L-Serine => Ammonia + Pyruvate. L-Serine <=> Pyruvate + Ammonia (R00220, EC 4.3.1.19). Catalysed by threonine dehydratase: ilvA (AB5I40_33615).

## Modules complete in this genome
Citrate cycle, second carbon oxidation, 2-oxoglutarate => oxaloacetate (M00011)
Glyoxylate cycle (M00012)
Pentose phosphate pathway, oxidative phase, glucose-6P => ribulose-5P (M00006)
Entner-Doudoroff pathway, glucose-6P => glyceraldehyde-3P + pyruvate (M00008)
Pyruvate oxidation, pyruvate => acetyl-CoA (M00307)
